One subsystem of model (MSBIDynamics/HMPV-Host-VBOF), a genome-scale metabolic model of Homo sapiens: 5 reactions and 6 genes.
The model file names no subsystems; reactions are grouped by the subsystem or pathway that their identifiers have in BiGG, VMH, KEGG or MetaCyc, so a group may be only a fragment of its pathway.

- H2O + Hyaluronan => D-Glucuronate + Hyaluronan degradation product 1 in the lysosome. Beta-glucuronidase, lysosomal, encoded by GUSB.
- H2O + Hyaluronan degradation product 1 => N-Acetyl-D-glucosamine + Hyaluronan biosynthesis, precursor 1 in the lysosome. Beta-N-acetylhexosaminidase, lysosomal, encoded by HEXA or HEXB or (HEXA and HEXB).
- 2 H2O + Hyaluronan biosynthesis, precursor 1 => N-Acetyl-D-glucosamine + D-Glucuronate in the lysosome. Beta-glucuronidase, lysosomal, encoded by GUSB.
- UDP-N-acetyl-D-glucosamine [cytosol] + UDP-D-glucuronate [cytosol] => 2 H+ [cytosol] + Hyaluronan biosynthesis, precursor 1 [extracellular space] + 2 UDP [cytosol]. Hyaluronan synthase, encoded by HAS3 or HAS3 or HAS2 or HAS1.
- Hyaluronan biosynthesis, precursor 1 [extracellular space] + UDP-N-acetyl-D-glucosamine [cytosol] + UDP-D-glucuronate [cytosol] => 2 H+ [cytosol] + Hyaluronan [extracellular space] + 2 UDP [cytosol]. Hyaluronan synthase, encoded by HAS3 or HAS3 or HAS1 or HAS2.

Subsystem: Hyaluronan metabolism